Saldivar2024 - iAS473 - Methylacidiphilum fumariolicum - GEM (zoey-rw/soil_microbe_GEMs), a genome-scale metabolic model of an organism or community that the file does not name: subsystems with one or two reactions
The model file names no subsystems; reactions are grouped by the subsystem or pathway that their identifiers have in BiGG, VMH, KEGG or MetaCyc, so a group may be only a fragment of its pathway.

- CTP + H+ + H2O -> ammonium + UTP in the cytosol. DCTP deaminase (EC 3.5.4.13), encoded by dcd.
- NADH + H+ + thymine -> 5,6-dihydrothymine + NAD+ in the cytosol. Dihydrothymin dehydrogenase (NAD) (EC 1.3.1.1), encoded by preA.
Subsystem: Pyrimidine metabolism

- S-adenosyl-L-methionine + uroporphyrinogen-III -> S-adenosyl-L-homocysteine + precorrin-1 + H+ in the cytosol. uroporphyrinogen-III C-methyltransferase, encoded by cobA.
- precorrin-1 + S-adenosyl-L-methionine -> S-adenosyl-L-homocysteine + precorrin-2 in the cytosol. Pecorrin-1 methyltransferase, encoded by cobA.
Subsystem: adenosylcobalamin biosynthesis II (aerobic)

- (2S,4S)-4-hydroxy-2,3,4,5-tetrahydrodipicolinate + NADH + H+ -> (S)-2,3,4,5-tetrahydrodipicolinate + NAD+ + H2O in the cytosol. 4-hydroxy-tetrahydrodipicolinate reductase (EC 1.17.1.8), encoded by dapB.
Subsystem: Lysine biosynthesis

- NAD+ + 4-phosphooxy-L-threonine <-> CO2 + NADH + 3-amino-1-hydroxyacetone 1-phosphate in the cytosol. 4-hydroxythreonine-4-phosphate dehydrogenase (EC 1.1.1.262), encoded by pdxA.
- 1-deoxy-D-xylulose 5-phosphate + 3-amino-1-hydroxyacetone 1-phosphate -> H+ + pyridoxine 5'-phosphate + phosphate + 2 H2O in the cytosol. Pyridoxine 5'-phosphate synthase (EC 2.6.99.2), encoded by KZZ20_RS09120.
Subsystem: Cofactor biosynthesis: Vitamin B6

- tRNAAsn + ATP + L-aspartate <-> AMP + an L-aspartyl-[tRNAAsn] + diphosphate in the cytosol. Aspartyl-tRNA synthetase (EC 6.1.1.23), no gene assigned.
Subsystem: tRNA charging

- UDP-alpha-D-glucose + beta-D-fructofuranose 6-phosphate <-> H+ + sucrose 6F-phosphate + UDP in the cytosol. Sucrose phosphate synthase (EC 2.4.1.14), no gene assigned.
- sucrose 6F-phosphate + H2O <-> phosphate + sucrose in the cytosol. Sucrose-phosphate phosphatase (EC 3.1.3.24), no gene assigned.
Subsystem: Glycogen and sucrose metabolism

- CO2 + D-ribulose-1,5-bisphosphate + H2O -> 2 3-phospho-D-glycerate + 2 H+ in the cytosol. Ribulose-bisphosphate carboxylase (EC 4.1.1.39), encoded by KZZ20_RS10475 and KZZ20_RS10470.
Subsystem: Central Metabolism

- D-glucopyranose 6-phosphate <-> 1D-myo-inositol 3-monophosphate in the cytosol. Myo Inositol 1 phosphate synthase (EC 5.5.1.4), no gene assigned.
- H2O + 1D-myo-inositol 3-monophosphate <-> myo-inositol + phosphate in the cytosol. 1D-myo-Inositol 3-phosphate phosphohydrolase (EC 3.1.3.25), encoded by KZZ20_RS05045.
Subsystem: Inositol phosphate metabolism

- ATP + L-cysteine + (R)-4'-phosphopantothenate -> AMP + diphosphate + H+ + (R)-4'-phosphopantothenoyl-L-cysteine in the cytosol. 4'-Phosphopantothenate:L-cysteine ligase (EC 6.3.2.51), encoded by KZZ20_RS02010 or KZZ20_RS04210.
Subsystem: CoA Biosynthesis

- 3-phospho-D-glyceroyl phosphate + NADPH + H+ -> D-glyceraldehyde 3-phosphate + NADP+ + phosphate in the cytosol. Glyceraldehyde-3-phosphate dehydrogenase (NADP) (EC 1.2.1.13), encoded by gap.
Subsystem: Energy Production and Conversion

- 2 H+ + 2 superoxide -> hydrogen peroxide + dioxygen in the cytosol. Superoxide dismutase (EC 1.15.1.1), encoded by KZZ20_RS10190 or KZZ20_RS06400.
- 2 hydrogen peroxide -> dioxygen + 2 H2O in the cytosol. Catalase (EC 1.11.1.21, 1.11.1.6), no gene assigned.
Subsystem: ROS Detoxification

- glycolate + NADP+ -> glyoxylate + NADPH + H+ in the cytosol. Glycolate dehydrogenase (NADP) (EC 1.1.99.14), encoded by KZZ20_RS02645 and glcE and glcF.
Subsystem: Glyoxylate Metabolism

- acetyl-CoA + D-glucosamine 6-phosphate -> CoA + N-acetyl-D-glucosamine 6-phosphate + H+ in the cytosol. N acetylglucosamine 6 phosphate synthase (EC 2.3.1.4), no gene assigned.
- N-acetyl-D-glucosamine 6-phosphate -> N-acetyl-alpha-D-glucosamine 1-phosphate in the cytosol. Phosphoacetylglucosamine mutase (EC 5.4.2.3), no gene assigned.
Subsystem: Aminosugars metabolism

- ATP + H+ + sulfate -> adenosine 5'-phosphosulfate + diphosphate in the cytosol. Sulfate adenylyltransferase (EC 2.7.7.4), encoded by KZZ20_RS05810 and cysC.
Subsystem: Nucleotides

- formate + NAD+ -> CO2 + NADH in the cytosol. Formate dehydrogenase (EC 1.17.1.9), encoded by KZZ20_RS06670.
- 2 an oxidized c-type cytochrome + methanol -> formaldehyde + 2 a reduced c-type cytochrome + 2 H+ in the periplasm. Methanol dehydrogenase (cytochrome) (EC 1.1.2.7), encoded by KZZ20_RS02200 and KZZ20_RS02195 and KZZ20_RS02190.
Subsystem: Methane metabolism

- N-(5-phosphoribosyl)-anthranilate <-> 1-(2-carboxyphenylamino)-1-deoxy-D-ribulose 5-phosphate in the cytosol. Phosphoribosylanthranilate isomerase (EC 5.3.1.24), encoded by KZZ20_RS04225.
Subsystem: Phenylalanine, tyrosine and tryptophan biosynthesis

- acetyl-CoA + dihydrolipoamide <-> CoA + S-acetyldihydrolipoamide in the cytosol. Pyruvate dehydrogenase (dihydrolipoamide) reversible (EC 2.3.1.12), encoded by KZZ20_RS02165 and KZZ20_RS02170 and KZZ20_RS02150.
Subsystem: Gluconeogenesis

- 2-iminoacetate + 1-deoxy-D-xylulose 5-phosphate + a thiocarboxylated-[ThiS sulfur-carrier protein] <-> 2-[(2R,5Z)-2-carboxy-4-methylthiazol-5(2H)-ylidene]ethyl phosphate + a [ThiS sulfur-carrier protein] + 2 H2O in the cytosol. 1-deoxy-D-xylulose 5-phosphate:thiol sulfurtransferase (ThiG) (EC 2.8.1.10), encoded by KZZ20_RS10580.
- ATP + H+ + a [ThiS sulfur-carrier protein] <-> a carboxy-adenylated-[ThiS sulfur-carrier protein] + diphosphate in the cytosol. ThiS adenylyltransferase sulfur carrier protein (EC 2.7.7.73), no gene assigned.
Subsystem: Cofactor biosynthesis: Thiamine (B1)

- 5-amino-1-(5-phospho-D-ribosyl)imidazole-4-carboxylate + 2 H+ <-> CO2 + 5-amino-1-(5-phospho-beta-D-ribosyl)imidazole in the cytosol. Phosphoribosylaminoimidazole carboxylase (EC 4.1.1.21), encoded by purE.
Subsystem: IMP Biosynthesis

- ATP + NADH -> ADP + NADPH + H+ in the cytosol. NADH kinase (EC 2.7.1.86), encoded by KZZ20_RS04285.
Subsystem: NAD/NADH phosphorylation and dephosphorylation

- acetyl phosphate + H2O -> acetate + H+ + phosphate in the cytosol. Acylphosphatase (2) (EC 3.6.1.7), encoded by KZZ20_RS07620.
Subsystem: Pyruvate Met

- formaldehyde + a tetrahydrofolate -> 5,10-methylenetetrahydrofolate mono-L-glutamate + H2O in the cytosol. Formaldehyde tetrahydrofolate ligase (spontaneous), no gene assigned.
Subsystem: formaldehyde assimilation I (serine pathway)

- adenosine 5'-phosphosulfate + a reduced thioredoxin -> AMP + an oxidized thioredoxin + 2 H+ + sulfite in the cytosol. Adenosine 5'-phosphosulfate reductase; (EC 1.8.4.10), encoded by KZZ20_RS05815.
- methanethiol + dioxygen + H2O -> formaldehyde + hydrogen sulfide + hydrogen peroxide in the cytosol. Methanethiol oxidase (EC 1.8.3.4), encoded by KZZ20_RS08080.
Subsystem: Sulfur metabolism

- D-ribulose-1,5-bisphosphate + dioxygen -> 2-phosphoglycolate + 3-phospho-D-glycerate + 2 H+ in the cytosol. Ribulose-bisphosphate carboxylase (EC 1.13.11.-), encoded by KZZ20_RS10475 and KZZ20_RS10470.
Subsystem: Carbon fixation

- ATP + meso-diaminopimelate + UDP-N-acetyl-alpha-D-muramoyl-L-alanyl-D-glutamate <-> ADP + H+ + phosphate + UDP-N-acetyl-alpha-D-muramoyl-L-alanyl-gamma-D-glutamyl-meso-2,6-diaminopimelate in the cytosol. UDP-N-acetylmuramate:L-alanyl-gamma-D-glutamyl-meso-diaminopimelate ligase (EC 6.3.2.13), encoded by KZZ20_RS08820.
- ADP-D-glycero-beta-D-manno-heptose <-> ADP-L-glycero-beta-D-manno-heptose in the cytosol. N-Acetyl-D-glucosamine(anhydrous)N-Acetylmuramyl beta -1,4-N-acetylglucosaminidase (EC 5.1.3.20), encoded by rfaD.
Subsystem: Murein Recycling

- cis-coumarinic acid-beta-D-glucoside + H2O <-> alpha-D-glucopyranose + coumarinate in the cytosol. Beta-D-Glucosyl-2-coumarinate glucohydrolase (EC 3.2.1.21), encoded by bglX.
Subsystem: Stilbene, coumarine and lignin biosynthesis

- O-acetyl-L-serine + hydrogen selenide <-> acetate + L-selenocysteine + H+ in the cytosol. O3-Acetyl-L-serine acetate-lyase (adding hydrogen sulfide), cytosol (EC 2.5.1.47), encoded by cysK.
Subsystem: Selenoamino acid metabolism

- 2 (2E,6E)-farnesyl diphosphate + NADPH + H+ -> NADP+ + 2 diphosphate + squalene in the cytosol. Squalene synthase (EC 2.5.1.21), encoded by hpnC.
Subsystem: Sterol Metabolism

- 2 (2E,6E)-farnesyl diphosphate + NADH + H+ -> NAD+ + 2 diphosphate + squalene in the cytosol. Squalene synthase (EC 2.5.1.21), encoded by hpnC.
Subsystem: superpathway of ergosterol biosynthesis I

- acetamide + H2O <-> acetate + ammonium in the cytosol. Amidase (EC 3.5.1.4), encoded by KZZ20_RS06855.
Subsystem: Other Amino Acid Metabolism

- ATP + nicotinate adenine dinucleotide + L-glutamine + H2O -> AMP + L-glutamate + NAD+ + diphosphate + H+ in the cytosol. Nicotinate-mononucleotide adenylyltransferase (EC 6.3.5.1), encoded by KZZ20_RS01890.
Subsystem: NAD Metabolism

- H2 + NAD+ -> NADH + H+ in the cytosol. NAD-linked hydrogenase (EC 1.12.1.2), encoded by KZZ20_RS00050 and KZZ20_RS00055 and KZZ20_RS00060 and KZZ20_RS00070. Closed in the default model.
- menaquinol-8 -> menaquinone-9 + H2 in the periplasm. Hydrogenase (menaquinole, no proton translocation) (periplasm) (EC 1.12.5.1), encoded by (KZZ20_RS06650 and KZZ20_RS06655 and KZZ20_RS06660 and KZZ20_RS06665) or (KZZ20_RS03120 and KZZ20_RS03125). Closed in the default model.
Subsystem: Energy Metabolism

- ammonium + ATP + UTP -> ADP + CTP + 2 H+ + phosphate in the cytosol. CTP synthase  NH3 (EC 6.3.4.2), encoded by KZZ20_RS02345.
Subsystem: Nucleotide Metabolism

- squalene <-> hop-22(29)-ene in the cytosol. Squalene mutase (cyclizing) (EC 5.4.99.17), encoded by shc.
- squalene + H2O <-> hopan-22-ol in the cytosol. Squalene mutase (cyclizing) (EC 4.2.1.129), encoded by shc.
Subsystem: Steroid biosynthesis

- acrylamide + H2O <-> acrylate + ammonium in the cytosol. acrylamidase (EC 3.5.1.4), encoded by KZZ20_RS06855.
Subsystem: Styrene degradation

- hydrogencarbonate + phosphoenolpyruvate -> oxaloacetate + phosphate in the cytosol. Phosphoenolpyruvate carboxylase (EC 4.1.1.31), encoded by ppc.
Subsystem: Pyruvate metabolism/TCA Reactions

- squalene + H2O <-> tetrahymanol in the cytosol. Tetrahymanol synthase (EC 4.2.1.123), no gene assigned.
Subsystem: Sesquiterpenoid and triterpenoid biosynthesis

- GTP + alpha-D-mannose 1-phosphate + H+ <-> GDP-alpha-D-mannose + diphosphate in the cytosol. Mannose 1 phosphate guanylyltransferase (EC 2.7.7.13), no gene assigned.
Subsystem: Fructose and mannose metabolism

- GTP + H2O <-> 7,8-dihydroneopterin 3'-triphosphate + formate + H+ in the cytosol. Pyruvate carboxylase (EC 3.5.4.16), encoded by folE2.
- CoA + 2 an oxidized ferredoxin [iron-sulfur] cluster + 2-oxoglutarate -> CO2 + H+ + 2 a reduced ferredoxin [iron-sulfur] cluster + succinyl-CoA in the cytosol. 2-oxoglutarate synthase (rev) (EC 1.2.7.3), encoded by KZZ20_RS09715.
Subsystem: TCA cycle

- D-erythro-7,8-dihydroneopterin <-> 6-(hydroxymethyl)-7,8-dihydropterin + glycolaldehyde in the cytosol. Dihydroneopterin aldolase (EC 4.1.2.25), encoded by KZZ20_RS01730.
Subsystem: Folate biosynthesis

- H+ [periplasm] + L-methionine [periplasm] <-> 2 H+ [cytosol] + L-methionine [cytosol]. L-methionine reversible transport via proton symport (periplasmic), encoded by KZZ20_RS07145 or KZZ20_RS01830.
- cobalamin [extracellular] <-> cobalamin [periplasm]. Diffusion to periplasm, no gene assigned.
Subsystem: Transport, periplasmatic

- butan-1-ol + NAD+ <-> 1-butanal + NADH + H+ in the cytosol. Butanol synthase (EC 1.1.1.-), encoded by KZZ20_RS06990.
Subsystem: Butanoate metabolism

- NAD+ + propan-1-ol <-> 1-propanal + NADH + H+ in the cytosol. Alcohol dehydrogenase Propanal (EC 1.1.1.1), encoded by KZZ20_RS06990.
Subsystem: 1 2 Propanediol Catabolism

- ATP + UDP-N-acetyl-alpha-D-muramoyl-L-alanyl-gamma-D-glutamyl-L-lysine + D-alanyl-D-alanine <-> ADP + UDP-N-acetyl-alpha-D-muramoyl-L-alanyl-gamma-D-glutamyl-L-lysyl-D-alanyl-D-alanine + H+ + phosphate in the cytosol. UDP N acetylmuramoyl L alanyl D glutamyl L lysyl D alanyl D alanine synthetase alpha glutamate (EC 6.3.2.10), encoded by KZZ20_RS09175.
Subsystem: Peptidoglycan Metabolism

- (2R,3S)-3-methylmalate + NAD+ -> CO2 + NADH + 2-oxobutanoate in the cytosol. D-erythro-3-methylmalate: NAD oxidoreductase (EC 1.1.1.-), encoded by leuB.
Subsystem: Amino acid metabolism: Valine, Leucine and Isoleucine biosynthesis

- di-trans,octa-cis-undecaprenyl diphosphate + H2O <-> di-trans,octa-cis-undecaprenyl phosphate + H+ + phosphate in the cytosol. di-trans,octa-cis-undecaprenyl diphosphatase (EC 3.6.1.27), encoded by KZZ20_RS02845.
- UDP-N-acetyl-alpha-D-muramoyl-L-alanyl-gamma-D-glutamyl-meso-2,6-diaminopimeloyl-D-alanyl-D-alanine + di-trans,octa-cis-undecaprenyl phosphate <-> undecaprenyldiphospho-N-acetylmuramoyl-L-alanyl-gamma-D-glutamyl-meso-2,6-diaminopimeloyl-D-alanyl-D-alanine + UMP in the cytosol. Phospho-N-acetylmuramoyl-pentapeptide-transferase (meso-2,6-diaminopimelate) (EC 2.7.8.13), encoded by mraY.
Subsystem: Peptidoglycan biosynthesis

- NADPH + H+ + (S)-2-aceto-2-hydroxybutanoate -> NADP+ + (R)-2,3-dihydroxy-3-methylpentanoate in the cytosol. Ketol-acid reductoisomerase, (R)-2,3-Dihydroxy-3-methylbutanoate forming (EC 1.1.1.86), encoded by ilvC.
Subsystem: Valine, leucine and isoleucine biosynthesis

- presqualene diphosphate + NADPH + H+ -> NADP+ + diphosphate + squalene in the cytosol. Squalene synthase (EC 1.3.1.96), encoded by hpnC.
Subsystem: Biosynthesis of steroids

- ATP + nicotinate + 5-phospho-alpha-D-ribose 1-diphosphate + H2O -> ADP + beta-nicotinate D-ribonucleotide + diphosphate + phosphate in the cytosol. NAPRTase (rev) (EC 6.3.4.21), encoded by KZZ20_RS02720.
Subsystem: Nicotinate and nicotinamide metabolism

- L-aspartate 4-semialdehyde + NADH + H+ -> L-homoserine + NAD+ in the cytosol. Homoserine dehydrogenase (EC 1.1.1.3), encoded by KZZ20_RS09050.
Subsystem: Glycine, serine and threonine metabolism;Lysine biosynthesis

- NADP+ + D-threo-isocitrate <-> CO2 + NADPH + 2-oxoglutarate in the cytosol. Isocitrate dehyrogenase (EC 1.1.1.42), encoded by KZZ20_RS02435.
Subsystem: Glutathione metabolism

- ATP + D-ribulose 5-phosphate -> ADP + D-ribulose-1,5-bisphosphate + H+ in the cytosol. Phosphoribulokinase (EC 2.7.1.19), encoded by KZZ20_RS10460 or KZZ20_RS10030.
Subsystem: Calvin cycle/Pentose phosphate pathway

- a stearoyl-[acp] + H2O -> a soluble [acyl-carrier protein] + H+ + stearate in the cytosol. Fatty acyl ACP hydrolase (EC 3.1.2.14), no gene assigned.
Subsystem: Fatty Acid Metabolism

- propane + dioxygen + menaquinol-8 -> propan-2-ol + H2O + menaquinone-9 in the periplasm. Propane monooxygenase (ubiquinone) (EC 1.14.13.227), encoded by (KZZ20_RS01930 and KZZ20_RS01935 and KZZ20_RS01940) or (KZZ20_RS10800 and KZZ20_RS10805 and KZZ20_RS10810).
Subsystem: Propanoate metabolism

- (R)-S-lactoylglutathione <-> glutathione + methylglyoxal in the cytosol. Lactoylglutathione lyase (EC 4.4.1.5), encoded by KZZ20_RS10340.
- (R)-S-lactoylglutathione + H2O <-> (R)-lactate + glutathione + H+ in the cytosol. Hydroxyacylglutathione hydrolase (EC 3.1.2.6), encoded by KZZ20_RS03615.
Subsystem: Methylglyoxal Metabolism

- CoA + NAD+ + 3-methyl-2-oxobutanoate <-> CO2 + isobutanoyl-CoA + NADH in the cytosol. 2-oxoisovalerate dehydrogenase (acylating; 3-methyl-2-oxobutanoate) (EC 1.2.1.25), encoded by (KZZ20_RS08245 or KZZ20_RS07910) and KZZ20_RS02165 and KZZ20_RS02155.
Subsystem: Valine, leucine and isoleucine degradation

- H2O [cytosol] + ferroheme o [cytosol] + 2 menaquinone-9 [periplasm] -> 2 menaquinol-8 [periplasm] + Heme A [cytosol]. Heme A synthase (menaquinone) (EC 1.17.99.9), encoded by KZZ20_RS08870.
Subsystem: Porphyrin and chlorophyll metabolism

- agmatine + H2O -> ammonium + N-Carbamoylputrescine in the cytosol. Agmatine deiminase (EC 3.5.3.12), encoded by KZZ20_RS02310.
- 2 H+ + H2O + N-Carbamoylputrescine -> CO2 + ammonium + Putrescine in the cytosol. N-carbamoylputrescine amidase (EC 3.5.1.53), encoded by KZZ20_RS02315.
Subsystem: Amino acid metabolism: Proline and Arginine metabolism

- Hydrogen cyanide + Thiosulfate <-> 2 H+ + sulfite + Thiocyanate in the cytosol. Cyanide sulfurtransferase (EC 2.8.1.1), encoded by KZZ20_RS05915 or KZZ20_RS09840.
Subsystem: Sulfite metabolism

- ATP + dihydroxyacetone -> ADP + glycerone phosphate + H+ in the cytosol. Dihydroxyacetone kinase (EC 2.7.1.29), no gene assigned.
Subsystem: Glycerolipid metabolism